Salvage pathway of GTP in Helicobacter pylori 26695
Subsystem of Helicobacter pylori 26695 (SystemsBioinformatics/cbmpy), a genome-scale metabolic model of Helicobacter pylori 26695. It holds 4 reactions and 2 genes.

1. Hypoxanthine phosphoribosyltransferase (Hypoxanthine), EC 2.4.2.8
   Hypoxanthine + 5-Phospho-alpha-D-ribose 1-diphosphate → IMP + Diphosphate  (cytosol)
   Genes: HP0735

2. Purine-nucleoside phosphorylase (Guanosine), EC 2.4.2.1, 2.4.2.15
   Guanosine + Phosphate ⇌ Guanine + Alpha-D-Ribose 1-phosphate  (cytosol)
   Genes: HP1178

3. Guanine phosphoribosyltransferase, EC 2.4.2.22, 2.4.2.7, 2.4.2.8
   Guanine + 5-Phospho-alpha-D-ribose 1-diphosphate → GMP + Diphosphate  (cytosol)
   Genes: HP0735

4. Purine-nucleoside phosphorylase (Deoxyguanosine), EC 2.4.2.1, 2.4.2.4
   Deoxyguanosine + Phosphate ⇌ 2-Deoxy-D-ribose 1-phosphate + Guanine  (cytosol)
   Genes: HP1178

Genes: HP0735, HP1178